Cardiolipin Biosynthesis CL(a-13:0/a-15:0/i-13:0/a-25:0) (SMP0044098, PW045002)

Organism: Homo sapiens
Category: Disease

Description
Cardiolipin (CL) is an important component of the inner mitochondrial membrane where it constitutes about 20% of the total lipid composition. It is essential for the optimal function of numerous enzymes that are involved in mitochondrial energy metabolism. (Wikipedia) Cardiolipin biosynthesis occurs mainly in the mitochondria, but there also exists an alternative synthesis route for CDP-diacylglycerol that takes place in the endoplasmic reticulum. This second route may supplement this pathway. All membrane-localized enzymes are coloured dark green in the image. First, dihydroxyacetone phosphate (or glycerone phosphate) from glycolysis is used by the cytosolic enzyme glycerol-3-phosphate dehydrogenase [NAD(+)] to synthesize sn-glycerol 3-phosphate. Second, the mitochondrial outer membrane enzyme glycerol-3-phosphate acyltransferase esterifies an acyl-group to the sn-1 position of sn-glycerol 3-phosphate to form 1-acyl-sn-glycerol 3-phosphate (lysophosphatidic acid or LPA). Third, the enzyme 1-acyl-sn-glycerol-3-phosphate acyltransferase converts LPA into phosphatidic acid (PA or 1,2-diacyl-sn-glycerol 3-phosphate) by esterifying an acyl-group to the sn-2 position of the glycerol backbone. PA is then transferred to the inner mitochondrial membrane to continue cardiolipin synthesis. Fourth, magnesium-dependent phosphatidate cytidylyltransferase catalyzes the conversion of PA into CDP-diacylglycerol. Fifth, CDP-diacylglycerol--glycerol-3-phosphate 3-phosphatidyltransferase synthesizes phosphatidylglycerophosphate (PGP). Sixth, phosphatidylglycerophosphatase and protein-tyrosine phosphatase dephosphorylates PGP to form phosphatidylglycerol (PG). Last, cardiolipin synthase catalyzes the synthesis of cardiolipin by transferring a phosphatidyl group from a second CDP-diacylglycerol to PG. It requires a divalent metal cation cofactor. Newly synthesized cardiolipins undergo remodeling, a process carried out by the enzyme tafazzin. A mutated tafazzin gene disrupts this post-synthetic remodeling and causes Barth syndrome (BTHS), an X-linked human disease (PMID: 16973164). BTHS patients seem to lack acyl specificity and consequently, many potential cardiolipin species can exist (PMID: 16226238).

Reactions and transport
1. NADH + Dihydroxyacetone phosphate + Hydrogen Ion => NAD + Glycerol 3-phosphate; enzyme: Glycerol-3-phosphate dehydrogenase [NAD(+)], cytoplasmic (GPD1)
2. Anteisotridecanoyl-CoA + Glycerol 3-phosphate => Coenzyme A + LPA(a-13:0/0:0); enzyme: Glycerol-3-phosphate acyltransferase 1, mitochondrial (GPAM)
3. Anteisopentadecanoyl-CoA + LPA(a-13:0/0:0) => Coenzyme A + PA(a-13:0/a-15:0); enzyme: 1-acyl-sn-glycerol-3-phosphate acyltransferase epsilon (AGPAT5)
4. Cytidine triphosphate + PA(a-13:0/a-15:0) => CDP-DG(a-13:0/a-15:0) + Pyrophosphate; enzyme: Phosphatidate cytidylyltransferase 2 (CDS2); EC 2.7.7.41
5. CDP-DG(a-13:0/a-15:0) + Glycerol 3-phosphate => Cytidine monophosphate + PGP(a-13:0/a-15:0); enzyme: CDP-diacylglycerol--glycerol-3-phosphate 3-phosphatidyltransferase, mitochondrial (PGS1); EC 2.7.8.5
6. Water + PGP(a-13:0/a-15:0) => PG(a-13:0/a-15:0) + Phosphate; enzyme: Phosphatidylglycerophosphatase and protein-tyrosine phosphatase 1 (PTPMT1)
7. PG(a-13:0/a-15:0) + CDP-DG(i-13:0/a-25:0) => Cytidine monophosphate + CL(a-13:0/a-15:0/i-13:0/a-25:0); enzyme: Cardiolipin synthase (CRLS1)

Linked pathways
Glycolysis via Dihydroxyacetone phosphate

Proteins
Phosphatidate cytidylyltransferase 2 (CDS2, O95674); Cardiolipin synthase (CRLS1, Q9UJA2); CDP-diacylglycerol--glycerol-3-phosphate 3-phosphatidyltransferase, mitochondrial (PGS1, Q32NB8); Glycerol-3-phosphate acyltransferase 1, mitochondrial (GPAM, Q9HCL2); Glycerol-3-phosphate dehydrogenase [NAD(+)], cytoplasmic (GPD1, P21695); Phosphatidylglycerophosphatase and protein-tyrosine phosphatase 1 (PTPMT1, Q8WUK0); 1-acyl-sn-glycerol-3-phosphate acyltransferase epsilon (AGPAT5, Q9NUQ2)

Metabolites
Anteisopentadecanoyl-CoA; Anteisotridecanoyl-CoA; CDP-DG(a-13:0/a-15:0); CDP-DG(i-13:0/a-25:0); CL(a-13:0/a-15:0/i-13:0/a-25:0); Coenzyme A; Cytidine monophosphate; Cytidine triphosphate; Dihydroxyacetone phosphate; Glycerol 3-phosphate; Hydrogen Ion; LPA(a-13:0/0:0); NAD; NADH; PA(a-13:0/a-15:0); PG(a-13:0/a-15:0); PGP(a-13:0/a-15:0); Phosphate; Pyrophosphate; Water

References
PMID 16678169, PMID 21173190, PMID 22409430, PMID 18238778, PMID 16460752, PMID 24549054, PMID 7772607, PMID 14702039, PMID 17974005